Reactions with no subsystem in Acinetobacter baumannii NIPH 24
Subsystem of AGORA2 Acinetobacter baumannii NIPH 24, a genome-scale metabolic model of Acinetobacter baumannii NIPH 24, version 2.01. It holds 19 reactions and 7 genes.

- ADP [cytosol] + 4 H+ [periplasm] + phosphate [cytosol] => ATP [cytosol] + H2O [cytosol] + 3 H+ [cytosol]. ATP synthase (four protons for one ATP), periplasmatic, no gene assigned.
- 2 H+ [cytosol] + 0.5 O2 [cytosol] + Ubiquinol-8 [cytosol] => H2O [cytosol] + 2 H+ [periplasm] + Ubiquinone-8 [cytosol]. cytochrome oxidase bd (ubiquinol-8: 2 protons), periplasmatic, no gene assigned.
- Reduced FMN + Isethionic acid + O2 => FMN + glycolaldehyde + H2O + H+ + Sulfite in the cytosol. FMNH2-dependent monooxygenase (EC 1.14.14.5), encoded by F996_RS04945. MetaNetX MNXR82815.
- Reduced FMN + methanesulfonate + O2 => formaldehyde + FMN + H2O + H+ + Sulfite in the cytosol. FMNH2-dependent monooxygenase (methanesulfonate) (EC 1.14.14.34, 1.14.14.5, 1.14.14.), encoded by F996_RS04945. MetaNetX MNXR82816.
- ethanesulfonate + Reduced FMN + O2 => Acetaldehyde + FMN + H2O + H+ + Sulfite in the cytosol. FMNH2-dependent monooxygenase (ethanesulfonate), encoded by F996_RS04945. MetaNetX MNXR82817.
- butanesulfonate + Reduced FMN + O2 => Butanal + FMN + H2O + H+ + Sulfite in the cytosol. FMNH2-dependent monooxygenase (butanesulfonate) (EC 1.14.14.5), encoded by F996_RS04945. MetaNetX MNXR82818.
- Reduced FMN + hexanesulfonate + O2 => FMN + H2O + H+ + hexanal + Sulfite in the cytosol. FMN-dependent monooxygenase (hexanesulfonate), encoded by F996_RS04945. MetaNetX MNXR94327.
- Reduced FMN + O2 + sulfoacetate => FMN + glyoxylate + H2O + H+ + Sulfite in the cytosol. FMNH2-dependent monooxygenase (sulfoacetate), encoded by F996_RS04945. MetaNetX MNXR82820.
- Reduced ferredoxin + NADP+ <=> Oxidized ferredoxin + H+ + NADPH in the cytosol. ferredoxin oxidoreductase (EC 1.18.1.2), encoded by F996_RS11330 or F996_RS19355. MetaNetX MNXR2293.
- Hydrogen [cytosol] + 2 H+ [cytosol] + Ubiquinone-8 [cytosol] => 2 H+ [periplasm] + Ubiquinol-8 [cytosol]. hydrogenase (ubiquinone-8: 2 protons), periplasmatic, no gene assigned.
- H+ + NADH + Ubiquinone-8 => NAD+ + Ubiquinol-8 in the cytosol. NADH dehydrogenase (ubiquinone-8 ) (EC 1.6.5.3), encoded by F996_RS13625 or F996_RS10140. MetaNetX MNXR83430.
- 4.5 H+ [cytosol] + NADH [cytosol] + Ubiquinone-8 [cytosol] => 3.5 H+ [periplasm] + NAD+ [cytosol] + Ubiquinol-8 [cytosol]. NADH dehydrogenase (ubiquinone-8 & 3.5 protons), periplasmatic, no gene assigned.
- 2-Demethylmenaquinone 8 + H+ + NADH => 2-Demethylmenaquinol 8 + NAD+ in the cytosol. NADH dehydrogenase (demethylmenaquinone-8 & 0 protons) (EC 1.6.5.3), encoded by F996_RS13625 or F996_RS10140. MetaNetX MNXR26765.
- 5 H+ + 3 NADH + Nitrite => 2 H2O + 3 NAD+ + Ammonium in the cytosol. nitrite Reductase (NADH) (EC 1.7.1.15), encoded by 1217646.3.1481_49.peg or 1217646.3.1482_49.peg. MetaNetX MNXR83471.
- 5 H+ + 3 NADPH + Nitrite => 2 H2O + 3 NADP+ + Ammonium in the cytosol. Nitrite reductase (NADP) (EC 1.7.1.4), encoded by 1217646.3.1481_49.peg or 1217646.3.1482_49.peg. MetaNetX MNXR83472.
- 4 H+ [cytosol] + Menaquinol 8 [cytosol] + 0.5 O2 [cytosol] => H2O [cytosol] + 4 H+ [periplasm] + Menaquinone 8 [cytosol]. Cytochrome oxidase, proton pump (Menaquinol), periplasmatic, no gene assigned.
- H+ + Menaquinone 8 + NADH => Menaquinol 8 + NAD+ in the cytosol. NADH dehydrogenase (menaquinone-8 & 0 protons) (EC 1.6.5.3), encoded by F996_RS10140 or F996_RS13625. MetaNetX MNXR83428.
- 2 H+ [cytosol] + Menaquinol 8 [cytosol] + 0.5 O2 [cytosol] => H2O [cytosol] + 2 H+ [periplasm] + Menaquinone 8 [cytosol]. cytochrome oxidase bd (menaquinol-8: 2 protons), periplasmatic, no gene assigned.
- 0.0030965 10-Formyltetrahydrofolate + 0.0030965 2-Demethylmenaquinone 8 + 0.0030965 5-Methyltetrahydrofolate + 0.0030965 acyl carrier protein + 0.025011 Peptidoglycan polymer (n subunits) + 0.0030965 Adenosylcobalamin + 0.42793 L-alanine + 0.0030965 S-Adenosyl-L-methionine + 0.2467 L-arginine + 0.20083 L-asparagine + 0.20083 L-aspartate + 40.1102 ATP + 0.0030965 calcium(2+) + 0.0030965 Chloride + 0.010648 cardiolipin (tetraoctadecanoyl, n-C18:0) + 0.010648 cardiolipin (14-methyl-hexadecanoyl, anteiso-C17) + 0.010648 cardiolipin (15-methyl-hexadecanoyl, iso-C17) + 0.0030965 CoA + 0.0030965 Co2+ + 0.025011 core oligosaccharide lipid A + 0.084104 CTP + 0.0030965 Cu2+ + 0.076147 L-cysteine + 0.019483 dATP + 0.012562 dCTP + 0.012562 dGTP + DNA replication + 0.02504 dTDP-L-rhamnose + 0.019483 dTTP + 0.0030965 FAD + 0.0030965 Fe2+ + 0.0030965 Fe3+ + 0.21909 L-glutamine + 0.21909 L-glutamate + 0.50987 Glycine + 0.0030965 Reduced glutathione + 0.13541 GTP + 35.5403 H2O + 0.079264 L-histidine + 0.2418 L-isoleucine + 0.0030965 potassium + 0.02504 KDO(2)-lipid IV(A) with laurate + 0.37539 L-leucine + 0.28544 L-lysine + 0.1278 L-methionine + 0.0030965 magnesium + 0.0030965 Mn2+ + 0.0030965 Menaquinone 8 + 0.0030965 NAD+ + 0.0030965 NADP+ + 0.010648 phosphatidylethanolamine (dioctadecanoyl, n-C18:0) + 0.010648 Phosphatidylethanolamine (14-methyl-hexadecanoyl, anteiso-C17) + 0.010648 Phosphatidylethanolamine (15-methyl-hexadecanoyl, iso-C17) + 0.010648 Phosphatidylglycerol (dioctadecanoyl, n-C18:0) + 0.010648 Phosphatidylglycerol (14-methyl-hexadecanoyl, anteiso-C17) + 0.010648 Phosphatidylglycerol (15-methyl-hexadecanoyl, iso-C17) + 0.15452 L-phenylalanine + 0.0030965 Protoheme + 0.18435 L-proline + Protein biosynthesis + 0.0030965 Putrescine + 0.0030965 Pyridoxal 5-phosphate + 0.0030965 Ubiquinone-8 + 0.0030965 Riboflavin + RNA transcription + 0.17946 L-serine + 0.0030965 Siroheme + 0.0030965 sulfate + 0.0030965 Spermidine + 0.0030965 5,6,7,8-Tetrahydrofolate + 0.0030965 Thiamine diphosphate + 0.21107 L-threonine + 0.047202 L-tryptophan + 0.12068 L-tyrosine + 0.025011 Undecaprenyl diphosphate + 0.090832 UTP + 0.35223 L-valine + 0.0030965 Zinc => 0.025011 Peptidoglycan polymer (n-1 subunits) + 40 ADP + 0.0030965 apoprotein + Produced biomass + 0.0030965 Cobinamide + 0.0030965 5,6-Dimethylbenzimidazole + 40 H+ + 39.9969 phosphate + 0.48461 Diphosphate in the cytosol. bio1, no gene assigned.